Organism: Saccharomyces cerevisiae
Category: Metabolic

## Summary
The biosynthesis of cardiolipin (CL) begins in the endoplasmic reticulum. Glycerone phosphate interacts with an NADPH resulting in the release of NADP and glycerol 3-phosphate. Glycerol 3-phosphate reacts with glycerol-3-phosphate O-acyltransferase resulting in the release of 1-acyl-sn-glycerol 3-phosphate (lysophosphatidic acid or LysoPA). The resulting compound reacts with an acyl-CoA via lysophosphatidate acyltransferase, resulting in the release of a phosphatidic acid (PA or 1,2-diacyl-sn-glycerol 3-phosphate). Phosphatidic acid is transported to the mitochondrial outer membrane. Once in, it gets transported into the mitochondrial inner membrane. The phosphatidic acid reacts with cytidine triphosphate through a phosphatidate cytidyltransferase resulting in the release of a CDP-diacylglycerol (CDP-DG). The resulting compound reacts with a glycerol 3-phosphate through a CDP-diacylglycerol-glycerol-3-phosphate 3-phosphatidyltransferase resulting in the release of cytidine monophosphate and phosphatidylglycerophosphate (PGP). PGP reacts with phosphatidylglycerophosphatase GEP4 resulting in the release of phosphatidylglycerol (PG). PG reacts with a CDP-DG through a cardiolipin synthase resulting in the release of CL and cytidine monophosphate. Cardiolipin remodelling begins with the removal of an acyl chain to form 1-monolysocardiolipin (1-MLCL) via the lipase Cld1p. This is followed by the enzyme Taz1p transferring an acyl chain from a phospholipid (e.g. phosphatidylcholine) to reform cardiolipin.

## Proteins
Glycerol-3-phosphate O-acyltransferase 2 (GPT2, P36148); Glycerol-3-phosphate O-acyltransferase 1 (SCT1, P32784); acyl-CoA:lyso-phospholipid acyltransferase (ALE1, Q08548); Probable 1-acyl-sn-glycerol-3-phosphate acyltransferase (SLC1, P33333); Lipase 4 (TGL4, P36165); Lysophosphatidic acid:oleoyl-CoA acyltransferase 1 (LOA1, Q06508); Lipase 5 (TGL5, Q12043); CDP-diacylglycerol--glycerol-3-phosphate 3-phosphatidyltransferase (PGS1, P25578); Phosphatidate cytidylyltransferase, mitochondrial (TAM41, P53230); Phosphatidylglycerophosphatase GEP4, mitochondrial (GEP4, P38812); Protein UPS1, mitochondrial (UPS1, Q05776); Mitochondrial distribution and morphology protein 34 (MDM34, P53083); Phosphatidate cytidylyltransferase (CDS1, P38221); Mitochondrial distribution and morphology protein 35 (MDM35, O60200); Maintenance of mitochondrial morphology protein 1 (MMM1, P41800); Mitochondrial distribution and morphology protein 10 (MDM10, P18409); Mitochondrial distribution and morphology protein 12 (MDM12, Q92328); Cardiolipin synthase (CMP-forming) (CRD1, Q07560); lipase Cldp1 (CENPK1137D_3078, N1P9W4); transacylase Taz1p (CENPK1137D_1833, N1NWI7)

## Metabolites
(2E)-Hexadecenoyl-CoA; 1-MLCL(0:0/16:0/16:0/16:0); 1-palmitoylglycerol 3-phosphate; 2-MLCL(16:0/16:0/16:0/0:0); CDP-DG(14:0/14:0); CDP-DG(16:1(11Z)/28:0); CL(14:0/14:0/16:1(11Z)/28:0); Coenzyme A; Cytidine monophosphate; Cytidine triphosphate; Glycerol 3-phosphate; Glycerone phosphate; Hydrogen Ion; NADP; NADPH; PA(14:0/14:0); PG(14:0/14:0); PGP(14:0/14:0); Palmityl-CoA; Phosphate; Pyrophosphate; Water

## Steps
1. Hydrogen Ion + Glycerone phosphate + NADPH => NADP + Glycerol 3-phosphate
2. (2E)-Hexadecenoyl-CoA + Glycerol 3-phosphate => Coenzyme A + 1-palmitoylglycerol 3-phosphate; catalysed by Glycerol-3-phosphate O-acyltransferase (GPT2, SCT1)
3. Palmityl-CoA + 1-palmitoylglycerol 3-phosphate => Coenzyme A + PA(14:0/14:0); catalysed by oleoyl-CoA: lysophosphatidate acyltransferase (LOA1, ALE1, TGL4, SLC1, TGL5)
4. Transport: PA(14:0/14:0) [Mitochondrial Outer Membrane] => PA(14:0/14:0) [Inner Membrane]; transporter: Ups1/Mdm35p heterodimer (UPS1, MDM35)
5. Transport: PA(14:0/14:0) [Endoplasmic Reticulum] => PA(14:0/14:0) [Mitochondrial Outer Membrane]; transporter: ERMES COMPLEX (MMM1, MDM12, MDM10, MDM34)
6. PA(14:0/14:0) + Cytidine triphosphate + Hydrogen Ion => CDP-DG(14:0/14:0) + Pyrophosphate; catalysed by Phosphatidate cytidylyltransferase (CDS1, TAM41); EC 2.7.7.41
7. CDP-DG(14:0/14:0) + Glycerol 3-phosphate => Cytidine monophosphate + Hydrogen Ion + PGP(14:0/14:0); catalysed by CDP-diacylglycerol--glycerol-3-phosphate 3-phosphatidyltransferase (PGS1); EC 2.7.8.5
8. Water + PGP(14:0/14:0) => PG(14:0/14:0) + Phosphate; catalysed by Phosphatidylglycerophosphatase GEP4, mitochondrial (GEP4); EC 3.1.3.27
9. PG(14:0/14:0) + CDP-DG(16:1(11Z)/28:0) => Cytidine monophosphate + Hydrogen Ion + CL(14:0/14:0/16:1(11Z)/28:0); catalysed by Cardiolipin synthase (CMP-forming) (CRD1); EC 2.7.8.41
10. CL(14:0/14:0/16:1(11Z)/28:0) => CL(14:0/14:0/16:1(11Z)/28:0) (the change is not specified)
11. CL(14:0/14:0/16:1(11Z)/28:0) => 1-MLCL(0:0/16:0/16:0/16:0); catalysed by lipase Cldp1 (CENPK1137D_3078)
12. 1-MLCL(0:0/16:0/16:0/16:0) => 2-MLCL(16:0/16:0/16:0/0:0)
13. 2-MLCL(16:0/16:0/16:0/0:0) => 2-MLCL(16:0/16:0/16:0/0:0) (the change is not specified)
14. 2-MLCL(16:0/16:0/16:0/0:0) => CL(14:0/14:0/16:1(11Z)/28:0); catalysed by transacylase Taz1p (CENPK1137D_1833)

Pathway: Cardiolipin Biosynthesis CL(14:0/14:0/16:1(11Z)/28:0) (SMP0007331, PW008189)